One subsystem of P2_A4 (Mvgnu/glyclact), a genome-scale metabolic model of an organism or community that the file does not name: 155 reactions and 116 genes.
The model file names no subsystems; reactions are grouped by the subsystem or pathway that their identifiers have in BiGG, VMH, KEGG or MetaCyc, so a group may be only a fragment of its pathway.

1. 2  hydroxymethyl phenol transport inout via proton symport
   2 Hydroxymethyl phenol [extracellular space] + H+ [extracellular space] <=> 2 Hydroxymethyl phenol [cytosol] + H+ [cytosol]

2. 2 Phosphoglycolate transport inout via proton symport
   2-Phosphoglycolate [extracellular space] + H+ [extracellular space] <=> 2-Phosphoglycolate [cytosol] + H+ [cytosol]

3. 4-hydroxy-L-threonine transport
   4-Hydroxy-L-threonine [extracellular space] <=> 4-Hydroxy-L-threonine [periplasm]
   Genes: OOCKOHEF_00520 or OOCKOHEF_01422 or OOCKOHEF_01954 or OOCKOHEF_02061 or OOCKOHEF_02655

4. Acetoacetate transport (transport mechanism unknown - evidence from biolog data)
   Acetoacetate [extracellular space] <=> Acetoacetate [cytosol]

5. N-Acetyl-D-glucosamine transport via PEP:Pyr PTS
   N-Acetyl-D-glucosamine [extracellular space] + Phosphoenolpyruvate [cytosol] => N-Acetyl-D-glucosamine 6-phosphate [cytosol] + Pyruvate [cytosol]
   Genes: OOCKOHEF_03742 or (OOCKOHEF_00705 and OOCKOHEF_02981) or (OOCKOHEF_02873 and OOCKOHEF_02981)

6. Galactose transport via PTS
   D-Galactose [extracellular space] + Phosphoenolpyruvate [cytosol] <=> D-Galactose 6-phosphate [cytosol] + Pyruvate [cytosol]
   Genes: OOCKOHEF_02981 and OOCKOHEF_03117

7. Lactose transport via PEP:Pyr PTS
   Lactose [extracellular space] + Phosphoenolpyruvate [cytosol] <=> Lactose-6-phosphate [cytosol] + Pyruvate [cytosol]
   Genes: OOCKOHEF_03117

8. Dipeptide transport via ABC system ala-gln
   Ala-Gln [extracellular space] + ATP [cytosol] + H2O [cytosol] => ADP [cytosol] + Ala-Gln [cytosol] + H+ [cytosol] + Phosphate [cytosol]
   Genes: OOCKOHEF_02684

9. Dipeptide transport via ABC system ala-gly
   L-alanylglycine [extracellular space] + ATP [cytosol] + H2O [cytosol] => ADP [cytosol] + L-alanylglycine [cytosol] + H+ [cytosol] + Phosphate [cytosol]
   Genes: OOCKOHEF_02684

10. Dipeptide transport via ABC system ala-his
   Ala-His [extracellular space] + ATP [cytosol] + H2O [cytosol] => ADP [cytosol] + Ala-His [cytosol] + H+ [cytosol] + Phosphate [cytosol]
   Genes: OOCKOHEF_02684

11. Dipeptide transport via ABC system ala-leu
   Ala-Leu [extracellular space] + ATP [cytosol] + H2O [cytosol] => ADP [cytosol] + Ala-Leu [cytosol] + H+ [cytosol] + Phosphate [cytosol]
   Genes: OOCKOHEF_02684

12. Dipeptide transport via ABC system ala-thr
   Ala-L-Thr-L [extracellular space] + ATP [cytosol] + H2O [cytosol] => ADP [cytosol] + Ala-L-Thr-L [cytosol] + H+ [cytosol] + Phosphate [cytosol]
   Genes: OOCKOHEF_02684

13. L-alanine transport via ABC system
   L-Alanine [extracellular space] + ATP [cytosol] + H2O [cytosol] => ADP [cytosol] + L-Alanine [cytosol] + H+ [cytosol] + Phosphate [cytosol]
   Genes: OOCKOHEF_02090 or (OOCKOHEF_02064 and OOCKOHEF_02066 and OOCKOHEF_02067)

14. D-Allose transport (transport mechanism unknown - evidence from biolog data)
   D-Allose [extracellular space] <=> D-Allose [cytosol]

15. ARBT6Pt
   Arbutin 6-phosphate [extracellular space] <=> Arbutin 6-phosphate [cytosol]

16. Arbutin transport via PEPPyr PTS
   Arbutin [extracellular space] + Phosphoenolpyruvate [cytosol] => Arbutin 6-phosphate [cytosol] + Pyruvate [cytosol]
   Genes: OOCKOHEF_02981 or (OOCKOHEF_00705 and OOCKOHEF_02819 and OOCKOHEF_02981)

17. L-arabinose transport via ABC system, EC 3.6.3.17
   L-Arabinose [extracellular space] + ATP [cytosol] + H2O [cytosol] => ADP [cytosol] + L-Arabinose [cytosol] + H+ [cytosol] + Phosphate [cytosol]
   Genes: OOCKOHEF_02159 and OOCKOHEF_02160

18. L-arabinose transport via proton symport
   L-Arabinose [extracellular space] + H+ [extracellular space] => L-Arabinose [cytosol] + H+ [cytosol]
   Genes: OOCKOHEF_01700

19. L-ascorbate transport via PEP:Pyr PTS
   L-Ascorbate [extracellular space] + Phosphoenolpyruvate [cytosol] => L-ascorbate-6-phosphate [cytosol] + Pyruvate [cytosol]
   Genes: OOCKOHEF_00571 and OOCKOHEF_00572 and OOCKOHEF_02981

20. Arsenite transport via diffusion (extracellular to cytoplasm)
   Arsenite [cytosol] <=> Arsenite [extracellular space]

21. L-aspartate transport via ABC system, EC 3.6.3.21
   L-Aspartate [extracellular space] + ATP [cytosol] + H2O [cytosol] => ADP [cytosol] + L-Aspartate [cytosol] + H+ [cytosol] + Phosphate [cytosol]
   Genes: OOCKOHEF_02090

22. Benzaldehyde transport
   Benzaldehyde [cytosol] <=> Benzaldehyde [extracellular space]

23. Calcium efflux  via ABC system, EC 3.6.3.8
   ATP [cytosol] + Calcium [cytosol] + H2O [cytosol] => ADP [cytosol] + Calcium [extracellular space] + H+ [cytosol] + Phosphate [cytosol]
   Genes: OOCKOHEF_02922

24. Choline transport via ABC system
   ATP [cytosol] + Choline [extracellular space] + H2O [cytosol] => ADP [cytosol] + Choline [cytosol] + H+ [cytosol] + Phosphate [cytosol]
   Genes: OOCKOHEF_02559 or OOCKOHEF_02855

25. MNXR1163
   ATP [cytosol] + Chsterol c [extracellular space] + H2O [cytosol] => ADP [cytosol] + Chsterol c [cytosol] + H+ [cytosol] + Phosphate [cytosol]

26. Citrate transport via acetate antiport
   Acetate [extracellular space] + Citrate [cytosol] => Acetate [cytosol] + Citrate [extracellular space]
   Genes: OOCKOHEF_00985

27. Cobalt transport via ABC system
   ATP [cytosol] + Co2+ [extracellular space] + H2O [cytosol] => ADP [cytosol] + Co2+ [cytosol] + H+ [cytosol] + Phosphate [cytosol]
   Genes: OOCKOHEF_02428

28. Chromate transport out via proton antiport
   Chromate [cytosol] + H+ [extracellular space] => Chromate [extracellular space] + H+ [cytosol]

29. Crotonobetaine transport in via ABC system
   ATP [cytosol] + Crotonobetaine [extracellular space] + H2O [cytosol] => ADP [cytosol] + Crotonobetaine [cytosol] + H+ [cytosol] + Phosphate [cytosol]
   Genes: OOCKOHEF_02559 or OOCKOHEF_02855

30. L-cysteine transport via ABC system, EC 3.6.3.21
   ATP [cytosol] + L-Cysteine [extracellular space] + H2O [cytosol] => ADP [cytosol] + L-Cysteine [cytosol] + H+ [cytosol] + Phosphate [cytosol]
   Genes: OOCKOHEF_02090

31. Major Facilitator(MFS) TCDB:2.A.1.14.6
   Chloride [extracellular space] <=> Chloride [cytosol]
   Genes: OOCKOHEF_02453

32. Dodecanoate transport via proton symport
   Dodecanoate (n-C12:0) [periplasm] + H+ [periplasm] => Dodecanoate (n-C12:0) [cytosol] + H+ [cytosol]
   Genes: OOCKOHEF_00614

33. Dipeptide transport via ABC system  ala asp
   Ala L asp L [extracellular space] + ATP [cytosol] + H2O [cytosol] => ADP [cytosol] + Ala L asp L [cytosol] + H+ [cytosol] + Phosphate [cytosol]
   Genes: OOCKOHEF_02684 or (OOCKOHEF_00937 and OOCKOHEF_00938)

34. Dipeptide transport via ABC system  gly glu
   ATP [cytosol] + Gly glu L [extracellular space] + H2O [cytosol] => ADP [cytosol] + Gly glu L [cytosol] + H+ [cytosol] + Phosphate [cytosol]
   Genes: OOCKOHEF_02684 or (OOCKOHEF_00937 and OOCKOHEF_00938)

35. Dipeptide transport via ABC system  met ala
   ATP [cytosol] + H2O [cytosol] + Met L ala L C8H16N2O3S [extracellular space] => ADP [cytosol] + H+ [cytosol] + Met L ala L C8H16N2O3S [cytosol] + Phosphate [cytosol]
   Genes: OOCKOHEF_02684 or (OOCKOHEF_00937 and OOCKOHEF_00938)

36. Dipeptide transport via ABC system  gly asp
   ATP [cytosol] + Gly asp L [extracellular space] + H2O [cytosol] => ADP [cytosol] + Gly asp L [cytosol] + H+ [cytosol] + Phosphate [cytosol]
   Genes: OOCKOHEF_02684 or (OOCKOHEF_00937 and OOCKOHEF_00938)

37. Dipeptide transport via ABC system  gly pro L
   ATP [cytosol] + Gly pro L C7H12N2O3 [extracellular space] + H2O [cytosol] => ADP [cytosol] + Gly pro L C7H12N2O3 [cytosol] + H+ [cytosol] + Phosphate [cytosol]
   Genes: OOCKOHEF_02684 or (OOCKOHEF_00937 and OOCKOHEF_00938)

38. Dipeptide transport via ABC system  cgly
   ATP [cytosol] + Cys Gly [extracellular space] + H2O [cytosol] => ADP [cytosol] + Cys Gly [cytosol] + H+ [cytosol] + Phosphate [cytosol]
   Genes: OOCKOHEF_02684 or (OOCKOHEF_00937 and OOCKOHEF_00938)

39. Dipeptide transport via ABC system  ala glu
   Ala L glu L [extracellular space] + ATP [cytosol] + H2O [cytosol] => ADP [cytosol] + Ala L glu L [cytosol] + H+ [cytosol] + Phosphate [cytosol]
   Genes: OOCKOHEF_02684 or (OOCKOHEF_00937 and OOCKOHEF_00938)

40. Dipeptide transport via ABC system  gly asn
   ATP [cytosol] + Gly asn L [extracellular space] + H2O [cytosol] => ADP [cytosol] + Gly asn L [cytosol] + H+ [cytosol] + Phosphate [cytosol]
   Genes: OOCKOHEF_02684 or (OOCKOHEF_00937 and OOCKOHEF_00938)

41. S-methyl-5-thio-D-ribose 1-phosphate transport via diffusion
   5-Methylthio-5-deoxy-D-ribulose 1-phosphate [cytosol] => 5-Methylthio-5-deoxy-D-ribulose 1-phosphate [extracellular space]

42. 1-deoxy-d-xyluose transport
   1-deoxy-D-xylulose [extracellular space] <=> 1-deoxy-D-xylulose [periplasm]
   Genes: OOCKOHEF_00520 or OOCKOHEF_01422 or OOCKOHEF_01954 or OOCKOHEF_02061 or OOCKOHEF_02655

43. Ethanesulfonate transport via ABC system
   ATP [cytosol] + Ethanesulfonate [extracellular space] + H2O [cytosol] => ADP [cytosol] + Ethanesulfonate [cytosol] + H+ [cytosol] + Phosphate [cytosol]

44. Iron (II) transport via ABC system
   ATP [cytosol] + Fe2+ [extracellular space] + H2O [cytosol] => ADP [cytosol] + Fe2+ [cytosol] + H+ [cytosol] + Phosphate [cytosol]
   Genes: OOCKOHEF_00899 or (OOCKOHEF_03398 and OOCKOHEF_03536)

45. Iron (III) transport via ABC system, EC 3.6.3.30
   ATP [cytosol] + Iron (Fe3+) [extracellular space] + H2O [cytosol] => ADP [cytosol] + Iron (Fe3+) [cytosol] + H+ [cytosol] + Phosphate [cytosol]
   Genes: OOCKOHEF_00932 or OOCKOHEF_02690

46. Ferric iron uptake, plasma membrane
   Iron (Fe3+) [extracellular space] <=> Iron (Fe3+) [cytosol]
   Genes: OOCKOHEF_01486 or (OOCKOHEF_01485 and OOCKOHEF_01486)

47. D-fructose transport via PEP:Pyr PTS
   D-Fructose [extracellular space] + Phosphoenolpyruvate [cytosol] => D-Fructose 1-phosphate [cytosol] + Pyruvate [cytosol]
   Genes: OOCKOHEF_03742 or (OOCKOHEF_00705 and OOCKOHEF_02981) or (OOCKOHEF_00707 and OOCKOHEF_02981) or (OOCKOHEF_03740 and OOCKOHEF_03741) or (OOCKOHEF_00705 and OOCKOHEF_00707 and OOCKOHEF_02981)

48. L-Fucose transport (transport mechanism unknown - evidence from biolog data)
   L-Fucose [extracellular space] <=> L-Fucose [cytosol]

49. Galactitol transport via PEP:Pyr PTS
   Galactitol [extracellular space] + Phosphoenolpyruvate [cytosol] => Galactitol 1-phosphate [cytosol] + Pyruvate [cytosol]
   Genes: OOCKOHEF_02981 or OOCKOHEF_03742

50. D-Galacturonate transport (transport mechanism unknown - evidence from biolog data)
   D-Galacturonate [extracellular space] <=> D-Galacturonate [cytosol]

51. D-galacturonate transport via proton symport, reversible
   D-Galacturonate [extracellular space] + H+ [extracellular space] => D-Galacturonate [cytosol] + H+ [cytosol]
   Genes: OOCKOHEF_02796

52. D-glucosamine transport via PEP:Pyr PTS
   D-Glucosamine [extracellular space] + Phosphoenolpyruvate [cytosol] => D-Glucosamine 6-phosphate [cytosol] + Pyruvate [cytosol]
   Genes: OOCKOHEF_02981 or (OOCKOHEF_00705 and OOCKOHEF_02981)

53. Gamma butyrobetaine transport in via ABC system
   ATP [cytosol] + Gamma-butyrobetaine [extracellular space] + H2O [cytosol] => ADP [cytosol] + Gamma-butyrobetaine [cytosol] + H+ [cytosol] + Phosphate [cytosol]
   Genes: OOCKOHEF_02559

54. D gluconate transport via proton symport
   D Gluconate [extracellular space] + H+ [extracellular space] => D Gluconate [cytosol] + H+ [cytosol]
   Genes: OOCKOHEF_03098

55. D-gluconate transport via proton symport, reversible
   D-Gluconate [extracellular space] + H+ [extracellular space] => D-Gluconate [cytosol] + H+ [cytosol]
   Genes: OOCKOHEF_03098

56. D-glucuronate transport via proton symport, reversible
   D-Glucuronate [extracellular space] + H+ [extracellular space] => D-Glucuronate [cytosol] + H+ [cytosol]
   Genes: OOCKOHEF_02796

57. D-glucose transport via ABC system, EC 3.6.3.17
   ATP [cytosol] + D-Glucose [extracellular space] + H2O [cytosol] => ADP [cytosol] + D-Glucose [cytosol] + H+ [cytosol] + Phosphate [cytosol]
   Genes: OOCKOHEF_02160 or (OOCKOHEF_01074 and OOCKOHEF_02160) or (OOCKOHEF_01074 and OOCKOHEF_02159 and OOCKOHEF_02160)

58. D-glucose transport via PEP:Pyr PTS
   D-Glucose [extracellular space] + Phosphoenolpyruvate [cytosol] => D-Glucose 6-phosphate [cytosol] + Pyruvate [cytosol]
   Genes: OOCKOHEF_03742 or OOCKOHEF_03993 or (OOCKOHEF_02873 and OOCKOHEF_02981) or (OOCKOHEF_00705 and OOCKOHEF_02873 and OOCKOHEF_02981) or (OOCKOHEF_01145 and OOCKOHEF_02873 and OOCKOHEF_02981)

59. L-glutamine transport via ABC system, EC 3.6.3.21
   ATP [cytosol] + L-Glutamine [extracellular space] + H2O [cytosol] => ADP [cytosol] + L-Glutamine [cytosol] + H+ [cytosol] + Phosphate [cytosol]
   Genes: OOCKOHEF_01732 or OOCKOHEF_02090 or (OOCKOHEF_01730 and OOCKOHEF_01732 and OOCKOHEF_01733)

60. L-glutamate transport via ABC system, EC 3.6.3.21
   ATP [cytosol] + L-Glutamate [extracellular space] + H2O [cytosol] => ADP [cytosol] + L-Glutamate [cytosol] + H+ [cytosol] + Phosphate [cytosol]
   Genes: OOCKOHEF_02090

61. Na+/glutamate symport
   L-Glutamate [extracellular space] + Sodium [extracellular space] => L-Glutamate [cytosol] + Sodium [cytosol]
   Genes: OOCKOHEF_00226 or OOCKOHEF_01665

62. Glycerol 3 phosphate transport in via proton symport
   Glycerol 3-phosphate [extracellular space] + H+ [extracellular space] => Glycerol 3-phosphate [cytosol] + H+ [cytosol]
   Genes: OOCKOHEF_03109

63. Glycine betaine transport via ABC system
   ATP [cytosol] + Glycine betaine [extracellular space] + H2O [cytosol] => ADP [cytosol] + Glycine betaine [cytosol] + H+ [cytosol] + Phosphate [cytosol]
   Genes: OOCKOHEF_02559 or OOCKOHEF_02855

64. Sn-Glycerol 3-phosphate transport via ABC system, EC 3.6.3.20
   ATP [cytosol] + Glycerol 3-phosphate [extracellular space] + H2O [cytosol] => ADP [cytosol] + Glycerol 3-phosphate [cytosol] + H+ [cytosol] + Phosphate [cytosol]
   Genes: OOCKOHEF_02083 or OOCKOHEF_02160

65. Glycerol-3-phosphate : phosphate antiporter
   Glycerol 3-phosphate [extracellular space] + Phosphate [cytosol] => Glycerol 3-phosphate [cytosol] + Phosphate [extracellular space]
   Genes: OOCKOHEF_03109

66. Gly-Cys ABC transporters
   ATP [cytosol] + Gly-Cys [extracellular space] + H2O [cytosol] => ADP [cytosol] + Gly-Cys [cytosol] + Phosphate [cytosol]
   Genes: OOCKOHEF_02684

67. Dipeptide transport via ABC system gly-gln
   ATP [cytosol] + Gly-Gln [extracellular space] + H2O [cytosol] => ADP [cytosol] + Gly-Gln [cytosol] + H+ [cytosol] + Phosphate [cytosol]
   Genes: OOCKOHEF_02684

68. Tripeptide transport
   ATP [cytosol] + Glycine-glycine-glutamine tripeptide [extracellular space] + H2O [cytosol] => ADP [cytosol] + Glycine-glycine-glutamine tripeptide [cytosol] + H+ [cytosol] + Phosphate [cytosol]
   Genes: OOCKOHEF_02684

69. Gly-Leu ABC transporters
   ATP [cytosol] + Gly-Leu [extracellular space] + H2O [cytosol] => ADP [cytosol] + Gly-Leu [cytosol] + Phosphate [cytosol]
   Genes: OOCKOHEF_02684

70. Dipeptide transport via ABC system gly-met
   ATP [cytosol] + Gly-Met [extracellular space] + H2O [cytosol] => ADP [cytosol] + Gly-Met [cytosol] + H+ [cytosol] + Phosphate [cytosol]
   Genes: OOCKOHEF_02684

71. Gly-Phe ABC transporters
   ATP [cytosol] + Gly-Phe [extracellular space] + H2O [cytosol] => ADP [cytosol] + Gly-Phe [cytosol] + Phosphate [cytosol]
   Genes: OOCKOHEF_02684

72. Gly-Try ABC transporters
   ATP [cytosol] + Gly-Tyr [extracellular space] + H2O [cytosol] => ADP [cytosol] + Gly-Tyr [cytosol] + Phosphate [cytosol]
   Genes: OOCKOHEF_02684

73. Glycine transport via ABC system
   ATP [cytosol] + Glycine [periplasm] + H2O [cytosol] => ADP [cytosol] + Glycine [cytosol] + H+ [cytosol] + Phosphate [cytosol]
   Genes: OOCKOHEF_00633 and OOCKOHEF_00634 and OOCKOHEF_00635 and OOCKOHEF_00636

74. Glutathione transport
   ATP [cytosol] + Reduced glutathione [extracellular space] + H2O [cytosol] => ADP [cytosol] + Reduced glutathione [cytosol] + H+ [cytosol] + Phosphate [cytosol]
   Genes: OOCKOHEF_02049 or OOCKOHEF_02090 or (OOCKOHEF_00936 and OOCKOHEF_02049)

75. L-gulonate transport
   L-gulonate [extracellular space] <=> L-gulonate [periplasm]
   Genes: OOCKOHEF_00520 or OOCKOHEF_01422 or OOCKOHEF_01954 or OOCKOHEF_02061 or OOCKOHEF_02655

76. H2s transport (diffusion)
   Hydrogen sulfide [cytosol] <=> Hydrogen sulfide [extracellular space]
   Genes: none (spontaneous)

77. Hexadecanoate transport via proton symport
   H+ [periplasm] + Hexadecanoate (n-C16:0) [periplasm] => H+ [cytosol] + Hexadecanoate (n-C16:0) [cytosol]
   Genes: OOCKOHEF_00612

78. Mercury transport
   Mercury charged 2 [extracellular space] <=> Mercury charged 2 [cytosol]

79. THIA Transport
   3-[(3aS,4S,5R,7aS)-5-hydroxy-7a-methyl-1-oxo-octahydro-1H-indene-4-carboxylate [extracellular space] <=> 3-[(3aS,4S,5R,7aS)-5-hydroxy-7a-methyl-1-oxo-octahydro-1H-indene-4-carboxylate [cytosol]

80. L-histidine transport via ABC system, EC 3.6.3.21
   ATP [cytosol] + H2O [cytosol] + L-Histidine [extracellular space] => ADP [cytosol] + H+ [cytosol] + L-Histidine [cytosol] + Phosphate [cytosol]
   Genes: OOCKOHEF_01956 or OOCKOHEF_02090

81. Ydroxyphenylacetate transport in via proton symporter
   4-Hydroxyphenylacetate [extracellular space] + H+ [extracellular space] => 4-Hydroxyphenylacetate [cytosol] + H+ [cytosol]
   Genes: OOCKOHEF_00104

82. Hydroquinone transport inout via proton symport
   H+ [extracellular space] + Hydroquinone [extracellular space] <=> H+ [cytosol] + Hydroquinone [cytosol]

83. Indoleacetaldehyde transport  extracellular
   Indole 3 acetaldehyde [cytosol] <=> Indole 3 acetaldehyde [extracellular space]

84. L-isoleucine transport via ABC system
   ATP [cytosol] + H2O [cytosol] + L-Isoleucine [extracellular space] => ADP [cytosol] + H+ [cytosol] + L-Isoleucine [cytosol] + Phosphate [cytosol]
   Genes: OOCKOHEF_02090 or (OOCKOHEF_02064 and OOCKOHEF_02066 and OOCKOHEF_02067)

85. L isoleucine reversible transport via proton symport
   H+ [extracellular space] + L-Isoleucine [extracellular space] => H+ [cytosol] + L-Isoleucine [cytosol]
   Genes: OOCKOHEF_00083 or OOCKOHEF_03795

86. Inositol transport in via ABC transport
   ATP [cytosol] + H2O [cytosol] + Myo-Inositol [extracellular space] => ADP [cytosol] + H+ [cytosol] + Myo-Inositol [cytosol] + Phosphate [cytosol]
   Genes: OOCKOHEF_02083

87. Potassium ABC transporter, EC 3.6.3.10, 3.6.3.12
   ATP [cytosol] + H2O [cytosol] + Potassium [extracellular space] => ADP [cytosol] + H+ [cytosol] + Potassium [cytosol] + Phosphate [cytosol]

88. Potassium transport via uniport (facilitated diffusion)
   Potassium [extracellular space] <=> Potassium [cytosol]
   Genes: OOCKOHEF_00009

89. Lactose transport via ABC system (import)
   ATP [cytosol] + H2O [cytosol] + Lactose [extracellular space] => ADP [cytosol] + H+ [cytosol] + Lactose [cytosol] + Phosphate [cytosol]
   Genes: OOCKOHEF_02160 or (OOCKOHEF_01073 and OOCKOHEF_01075 and OOCKOHEF_01076)

90. L-leucine transport via ABC system
   ATP [cytosol] + H2O [cytosol] + L-Leucine [extracellular space] => ADP [cytosol] + H+ [cytosol] + L-Leucine [cytosol] + Phosphate [cytosol]
   Genes: OOCKOHEF_02090 or (OOCKOHEF_02064 and OOCKOHEF_02066 and OOCKOHEF_02067)

91. L-leucine transport in via sodium symport
   L-Leucine [periplasm] + Sodium [periplasm] <=> L-Leucine [cytosol] + Sodium [cytosol]
   Genes: OOCKOHEF_02742

92. Tripeptide transport
   ATP [cytosol] + H2O [cytosol] + Lysine-glutamine-glycine tripeptide [extracellular space] => ADP [cytosol] + H+ [cytosol] + Lysine-glutamine-glycine tripeptide [cytosol] + Phosphate [cytosol]
   Genes: OOCKOHEF_02684

93. L lysine transport out via proton antiport reversible
   H+ [extracellular space] + L-Lysine [cytosol] => H+ [cytosol] + L-Lysine [extracellular space]
   Genes: OOCKOHEF_01060 or OOCKOHEF_02677 or OOCKOHEF_04137

94. MALTHPabc
   ATP [cytosol] + H2O [cytosol] + Maltoheptaose [extracellular space] => ADP [cytosol] + H+ [cytosol] + Maltoheptaose [cytosol] + Phosphate [cytosol]
   Genes: OOCKOHEF_01074 and OOCKOHEF_02159 and OOCKOHEF_02160

95. Maltohexaose transport via ABC system
   ATP [cytosol] + H2O [cytosol] + Maltohexaose [extracellular space] => ADP [cytosol] + H+ [cytosol] + Maltohexaose [cytosol] + Phosphate [cytosol]
   Genes: OOCKOHEF_02153 and OOCKOHEF_02159 and OOCKOHEF_02160

96. Maltotriose transport via ABC system, EC 3.6.3
   ATP [cytosol] + H2O [cytosol] + Maltotriose [extracellular space] => ADP [cytosol] + H+ [cytosol] + Maltotriose [cytosol] + Phosphate [cytosol]
   Genes: OOCKOHEF_02153 and OOCKOHEF_02159 and OOCKOHEF_02160

97. Maltose transport via ABC system, EC 3.6.3.19
   ATP [cytosol] + H2O [cytosol] + Maltose [extracellular space] => ADP [cytosol] + H+ [cytosol] + Maltose [cytosol] + Phosphate [cytosol]
   Genes: OOCKOHEF_02153 or OOCKOHEF_02159 or OOCKOHEF_02160 or (OOCKOHEF_01074 and OOCKOHEF_02160) or (OOCKOHEF_02159 and OOCKOHEF_02160) or (OOCKOHEF_01074 and OOCKOHEF_02159 and OOCKOHEF_02160)

98. Maltose transport via PEP:Pyr PTS
   Maltose [extracellular space] + Phosphoenolpyruvate [cytosol] => Maltose 6'-phosphate [cytosol] + Pyruvate [cytosol]
   Genes: (OOCKOHEF_00705 and OOCKOHEF_02374 and OOCKOHEF_02981) or (OOCKOHEF_01145 and OOCKOHEF_02873 and OOCKOHEF_02981)

99. D-Malate transport (transport mechanism unknown - evidence from biolog data)
   D-Malate [extracellular space] <=> D-Malate [cytosol]

100. D-mannose transport via PEP:Pyr PTS
   D-Mannose [extracellular space] + Phosphoenolpyruvate [cytosol] => D-Mannose 6-phosphate [cytosol] + Pyruvate [cytosol]
   Genes: OOCKOHEF_03742 or (OOCKOHEF_02873 and OOCKOHEF_02981) or (OOCKOHEF_00705 and OOCKOHEF_00707 and OOCKOHEF_02981) or (OOCKOHEF_00707 and OOCKOHEF_02984 and OOCKOHEF_03737)

101. L-Methionine S-oxide transport via ABC system
   ATP [cytosol] + H2O [cytosol] + L-Methionine Sulfoxide [extracellular space] => ADP [cytosol] + H+ [cytosol] + L-Methionine Sulfoxide [cytosol] + Phosphate [cytosol]
   Genes: OOCKOHEF_01728

102. L-Methionine R-oxide transport via ABC system
   ATP [cytosol] + H2O [cytosol] + L-methionine-R-sulfoxide [extracellular space] => ADP [cytosol] + H+ [cytosol] + L-methionine-R-sulfoxide [cytosol] + Phosphate [cytosol]
   Genes: OOCKOHEF_01728

103. L methionine R oxide transport via ABC system
   ATP [cytosol] + H2O [cytosol] + L methionine R oxide [extracellular space] => ADP [cytosol] + H+ [cytosol] + L methionine R oxide [cytosol] + Phosphate [cytosol]
   Genes: OOCKOHEF_01726 and OOCKOHEF_01727 and OOCKOHEF_01728

104. L methionine S oxide transport via ABC system
   ATP [cytosol] + H2O [cytosol] + L Methionine S oxide [extracellular space] => ADP [cytosol] + H+ [cytosol] + L Methionine S oxide [cytosol] + Phosphate [cytosol]
   Genes: OOCKOHEF_01726 and OOCKOHEF_01727 and OOCKOHEF_01728

105. L-methionine transport via ABC system
   ATP [cytosol] + H2O [cytosol] + L-Methionine [extracellular space] => ADP [cytosol] + H+ [cytosol] + L-Methionine [cytosol] + Phosphate [cytosol]
   Genes: OOCKOHEF_02090 or OOCKOHEF_02865 or OOCKOHEF_03350 or (OOCKOHEF_01728 and OOCKOHEF_03350) or (OOCKOHEF_02865 and OOCKOHEF_03350) or (OOCKOHEF_01726 and OOCKOHEF_01727 and OOCKOHEF_01728) or (OOCKOHEF_01728 and OOCKOHEF_02865 and OOCKOHEF_03350)

106. Magnesium transport in/out via permease (no H+)
   Magnesium [cytosol] <=> Magnesium [extracellular space]
   Genes: OOCKOHEF_01459

107. D-Mannitol 1-phosphate transport (transport mechanism unknown - evidence from biolog data)
   D-Mannitol 1-phosphate [extracellular space] <=> D-Mannitol 1-phosphate [cytosol]

108. Mannitol transport via PEP:Pyr PTS
   D-Mannitol [extracellular space] + Phosphoenolpyruvate [cytosol] => D-Mannitol 1-phosphate [cytosol] + Pyruvate [cytosol]
   Genes: OOCKOHEF_03742 or (OOCKOHEF_00705 and OOCKOHEF_02981) or (OOCKOHEF_02306 and OOCKOHEF_02981)

109. Manganese transport via ABC system, EC 3.6.3.35
   ATP [cytosol] + H2O [cytosol] + Manganese [extracellular space] => ADP [cytosol] + H+ [cytosol] + Manganese [cytosol] + Phosphate [cytosol]
   Genes: OOCKOHEF_03646 or (OOCKOHEF_01206 and OOCKOHEF_01208) or (OOCKOHEF_01207 and OOCKOHEF_01208)

110. Molybdate transport via ABC system, EC 3.6.3.29
   ATP [cytosol] + H2O [cytosol] + Molybdate [extracellular space] => ADP [cytosol] + H+ [cytosol] + Molybdate [cytosol] + Phosphate [cytosol]
   Genes: OOCKOHEF_00933 or OOCKOHEF_01232 or (OOCKOHEF_01232 and OOCKOHEF_01642)

111. NADH: quinone oxidoreductas, NQR-type
   4 H+ [cytosol] + Sodium [cytosol] + NADH [cytosol] + Ubiquinone-8 [cytosol] => 3 H+ [periplasm] + Sodium [periplasm] + NAD+ [cytosol] + Ubiquinol-8 [cytosol]
   Genes: OOCKOHEF_01787

112. Nickel transport via ABC system, EC 3.6.3.24
   ATP [cytosol] + H2O [cytosol] + Nickel [extracellular space] => ADP [cytosol] + H+ [cytosol] + Nickel [cytosol] + Phosphate [cytosol]
   Genes: OOCKOHEF_02047 or OOCKOHEF_02559

113. Octadecanoate transport via proton symport
   H+ [periplasm] + Octadecanoate (n-C18:0) [periplasm] => H+ [cytosol] + Octadecanoate (n-C18:0) [cytosol]
   Genes: OOCKOHEF_00613

114. Octadecenoate transport via proton symport
   H+ [periplasm] + Octadecenoate (n-C18:1) [periplasm] => H+ [cytosol] + Octadecenoate (n-C18:1) [cytosol]
   Genes: OOCKOHEF_00613

115. PACt2r
   H+ [extracellular space] + Phenylacetic acid [extracellular space] => H+ [cytosol] + Phenylacetic acid [cytosol]

116. PIMEtr
   Pimelate [extracellular space] => Pimelate [cytosol]

117. Phosphate transport in/out via three Na+ symporter
   3 Sodium [extracellular space] + Phosphate [extracellular space] => 3 Sodium [cytosol] + Phosphate [cytosol]
   Genes: OOCKOHEF_02292

118. Propanoyl phosphate transport (transport mechanism unknown - evidence from biolog data)
   Propanoyl phosphate [extracellular space] <=> Propanoyl phosphate [cytosol]

119. Tripeptide Opp3 transport
   ATP [cytosol] + H2O [cytosol] + Proline-histidine-glutamine tripeptide [extracellular space] => ADP [cytosol] + H+ [cytosol] + Phosphate [cytosol] + Proline-histidine-glutamine tripeptide [cytosol]
   Genes: OOCKOHEF_00405 and OOCKOHEF_00406

120. L-proline transport via ABC system
   ATP [cytosol] + H2O [cytosol] + L-Proline [extracellular space] => ADP [cytosol] + H+ [cytosol] + Phosphate [cytosol] + L-Proline [cytosol]
   Genes: OOCKOHEF_02090 or OOCKOHEF_02855

121. Putrescine transport via ABC system, EC 3.6.3.31
   ATP [cytosol] + H2O [cytosol] + Putrescine [extracellular space] => ADP [cytosol] + H+ [cytosol] + Phosphate [cytosol] + Putrescine [cytosol]
   Genes: OOCKOHEF_02083 or OOCKOHEF_02690 or (OOCKOHEF_01643 and OOCKOHEF_02690)

122. Agmatine/putrescine antiporter (periplasm)
   Agmatine [periplasm] + Putrescine [cytosol] <=> Agmatine [cytosol] + Putrescine [periplasm]
   Genes: OOCKOHEF_02903

123. L-rhamnose transport (ATP-dependent)
   ATP [cytosol] + H2O [cytosol] + L-Rhamnose [extracellular space] => ADP [cytosol] + H+ [cytosol] + Phosphate [cytosol] + L-Rhamnose [cytosol]
   Genes: OOCKOHEF_00939 and OOCKOHEF_02639

124. Nicotinamide riboside transport into periplasm
   N Ribosylnicotinamide [extracellular space] => N Ribosylnicotinamide [periplasm]

125. Nicotinamide riboside transport
   N Ribosylnicotinamide [periplasm] => N Ribosylnicotinamide [cytosol]
   Genes: OOCKOHEF_01222

126. Salicin transport via PEP:Pyr PTS
   Phosphoenolpyruvate [cytosol] + Salicin [extracellular space] => Pyruvate [cytosol] + Salicin 6-phosphate [cytosol]
   Genes: OOCKOHEF_02981 or (OOCKOHEF_00705 and OOCKOHEF_02819 and OOCKOHEF_02981)

127. Tripeptide transport
   ATP [cytosol] + H2O [cytosol] + Serine-glutamine-glycine tripeptide [extracellular space] => ADP [cytosol] + H+ [cytosol] + Phosphate [cytosol] + Serine-glutamine-glycine tripeptide [cytosol]
   Genes: OOCKOHEF_02684 or (OOCKOHEF_00405 and OOCKOHEF_00406)

128. SKMt2
   H+ [extracellular space] + Shikimate [extracellular space] => H+ [cytosol] + Shikimate [cytosol]
   Genes: OOCKOHEF_03293

129. Sulfate transport in via proton symport
   H+ [extracellular space] + Sulfate [extracellular space] => H+ [cytosol] + Sulfate [cytosol]
   Genes: OOCKOHEF_00514

130. Spermidine transport via ABC system, EC 3.6.3.31
   ATP [cytosol] + H2O [cytosol] + Spermidine [extracellular space] => ADP [cytosol] + H+ [cytosol] + Phosphate [cytosol] + Spermidine [cytosol]
   Genes: OOCKOHEF_02083 or OOCKOHEF_02690 or (OOCKOHEF_01643 and OOCKOHEF_02690)

131. STFRNBt
   Staphyloferrin B [cytosol] => Staphyloferrin B [extracellular space]
   Genes: OOCKOHEF_01513

132. Sucrose ABC transporter (periplasm)
   ATP [cytosol] + H2O [cytosol] + Sucrose [periplasm] => ADP [cytosol] + H+ [cytosol] + Phosphate [cytosol] + Sucrose [cytosol]
   Genes: OOCKOHEF_01074

133. Sucrose transport via PEP:Pyr PTS
   Phosphoenolpyruvate [cytosol] + Sucrose [extracellular space] => Pyruvate [cytosol] + Sucrose 6-phosphate [cytosol]
   Genes: OOCKOHEF_02981 or OOCKOHEF_03742 or (OOCKOHEF_00705 and OOCKOHEF_02981) or (OOCKOHEF_00705 and OOCKOHEF_02981 and OOCKOHEF_03489)

134. Sulfate transport via ABC system, EC 3.6.3.25
   ATP [cytosol] + H2O [cytosol] + Sulfate [extracellular space] => ADP [cytosol] + H+ [cytosol] + Phosphate [cytosol] + Sulfate [cytosol]
   Genes: OOCKOHEF_01232 or OOCKOHEF_01642 or OOCKOHEF_02690 or (OOCKOHEF_01232 and OOCKOHEF_01642)

135. Sulfur diffusion
   Sulfur [extracellular space] <=> Sulfur [cytosol]
   Genes: none (spontaneous)

136. L-tartrate transport (transport mechanism unknown - evidence from biolog data)
   L-tartrate [extracellular space] <=> L-tartrate [cytosol]

137. Thymine transport inout via proton symport
   H+ [extracellular space] + Thymine [extracellular space] => H+ [cytosol] + Thymine [cytosol]

138. Trehalose  transport via ABC system
   ATP [cytosol] + H2O [cytosol] + Trehalose [extracellular space] => ADP [cytosol] + H+ [cytosol] + Phosphate [cytosol] + Trehalose [cytosol]
   Genes: OOCKOHEF_01074 and OOCKOHEF_02159 and OOCKOHEF_02160

139. Trehalose transport via PEP:Pyr PTS, EC 2.7.1.69
   Phosphoenolpyruvate [cytosol] + Trehalose [extracellular space] => Pyruvate [cytosol] + Alpha,alpha'-Trehalose 6-phosphate [cytosol]
   Genes: OOCKOHEF_02981 or OOCKOHEF_03742 or (OOCKOHEF_00705 and OOCKOHEF_02981)

140. Thiosulfate permease
   H+ [extracellular space] + Thiosulfate [extracellular space] => H+ [cytosol] + Thiosulfate [cytosol]
   Genes: OOCKOHEF_02208

141. Thiosulfate transport via ABC system, EC 3.6.3.25
   ATP [cytosol] + H2O [cytosol] + Thiosulfate [extracellular space] => ADP [cytosol] + H+ [cytosol] + Phosphate [cytosol] + Thiosulfate [cytosol]
   Genes: OOCKOHEF_01232 or OOCKOHEF_01642 or (OOCKOHEF_01232 and OOCKOHEF_01642)

142. Tetradecanoate transport via proton symport
   H+ [periplasm] + Tetradecanoate (n-C14:0) [periplasm] => H+ [cytosol] + Tetradecanoate (n-C14:0) [cytosol]
   Genes: OOCKOHEF_00614

143. L-valine transport via ABC system
   ATP [cytosol] + H2O [cytosol] + L-Valine [extracellular space] => ADP [cytosol] + H+ [cytosol] + Phosphate [cytosol] + L-Valine [cytosol]
   Genes: OOCKOHEF_02090 or (OOCKOHEF_02064 and OOCKOHEF_02066 and OOCKOHEF_02067)

144. L valine reversible transport via proton symport
   H+ [extracellular space] + L-Valine [extracellular space] => H+ [cytosol] + L-Valine [cytosol]
   Genes: OOCKOHEF_00083 or OOCKOHEF_03795

145. Oligo-xylan ABC transport
   ATP [cytosol] + H2O [cytosol] + Xylan (4 backbone units, 1 glcur side chain) [extracellular space] => ADP [cytosol] + H+ [cytosol] + Phosphate [cytosol] + Xylan (4 backbone units, 1 glcur side chain) [cytosol]
   Genes: OOCKOHEF_00939 and OOCKOHEF_02639

146. Xylobiose ABC transport
   ATP [cytosol] + H2O [cytosol] + Xylobiose [extracellular space] => ADP [cytosol] + H+ [cytosol] + Phosphate [cytosol] + Xylobiose [cytosol]

147. D-xylose transport via ABC system
   ATP [cytosol] + H2O [cytosol] + D-Xylose [extracellular space] => ADP [cytosol] + H+ [cytosol] + Phosphate [cytosol] + D-Xylose [cytosol]
   Genes: (OOCKOHEF_00939 and OOCKOHEF_02639) or (OOCKOHEF_03786 and OOCKOHEF_03787)

148. Zinc transport via ABC system, EC 3.6.3.5
   ATP [cytosol] + H2O [cytosol] + Zinc [extracellular space] => ADP [cytosol] + H+ [cytosol] + Phosphate [cytosol] + Zinc [cytosol]
   Genes: OOCKOHEF_01231 and OOCKOHEF_01981

149. Facilitated diffusion
   Folate [extracellular space] => Folate [cytosol]
   Genes: OOCKOHEF_02855

150. Acetoin transport via ABC system
   R Acetoin [extracellular space] + ATP [cytosol] + H2O [cytosol] => R Acetoin [cytosol] + ADP [cytosol] + H+ [cytosol] + Phosphate [cytosol]
   Genes: OOCKOHEF_01579 or (OOCKOHEF_01579 and OOCKOHEF_01580)

151. Acetoin efflux  via ABC system
   R Acetoin [cytosol] + ATP [cytosol] + H2O [cytosol] => R Acetoin [extracellular space] + ADP [cytosol] + H+ [cytosol] + Phosphate [cytosol]
   Genes: OOCKOHEF_01579 and OOCKOHEF_01580

152. D-methionine transport via ABC system
   ATP [cytosol] + H2O [cytosol] + D-Methionine [extracellular space] => ADP [cytosol] + H+ [cytosol] + D-Methionine [cytosol] + Phosphate [cytosol]
   Genes: OOCKOHEF_01728 or (OOCKOHEF_02863 and OOCKOHEF_03350) or (OOCKOHEF_02865 and OOCKOHEF_03350) or (OOCKOHEF_01726 and OOCKOHEF_01727 and OOCKOHEF_01728)

153. Methionine antiporter
   H+ [extracellular space] + D-Methionine [cytosol] => H+ [cytosol] + D-Methionine [extracellular space]

154. D-ribose transport via ABC system, EC 3.6.3.17
   ATP [cytosol] + H2O [cytosol] + D-Ribose [extracellular space] => ADP [cytosol] + H+ [cytosol] + Phosphate [cytosol] + D-Ribose [cytosol]
   Genes: OOCKOHEF_02160 or OOCKOHEF_02961 or OOCKOHEF_03786 or (OOCKOHEF_01074 and OOCKOHEF_02160) or (OOCKOHEF_03786 and OOCKOHEF_04081) or (OOCKOHEF_01074 and OOCKOHEF_02159 and OOCKOHEF_02160) or (OOCKOHEF_02962 and OOCKOHEF_03786 and OOCKOHEF_04081) or (OOCKOHEF_03786 and OOCKOHEF_04080 and OOCKOHEF_04081)

155. D ribose transport out via ABC system
   ATP [cytosol] + H2O [cytosol] + D-Ribose [cytosol] => ADP [cytosol] + H+ [cytosol] + Phosphate [cytosol] + D-Ribose [extracellular space]
   Genes: OOCKOHEF_03786 and OOCKOHEF_04080 and OOCKOHEF_04081

Genes: OOCKOHEF_00520, OOCKOHEF_01422, OOCKOHEF_01954, OOCKOHEF_02061, OOCKOHEF_02655, OOCKOHEF_03742, OOCKOHEF_00705, OOCKOHEF_02981, OOCKOHEF_02873, OOCKOHEF_01579, OOCKOHEF_01580, OOCKOHEF_02903, OOCKOHEF_02684, OOCKOHEF_02090, OOCKOHEF_02064, OOCKOHEF_02066, OOCKOHEF_02067, OOCKOHEF_02819, OOCKOHEF_02159, OOCKOHEF_02160, OOCKOHEF_01700, OOCKOHEF_00571, OOCKOHEF_00572, OOCKOHEF_02922, OOCKOHEF_02559, OOCKOHEF_02855, OOCKOHEF_00985, OOCKOHEF_02428, OOCKOHEF_02453, OOCKOHEF_00614, OOCKOHEF_00937, OOCKOHEF_00938, OOCKOHEF_00899, OOCKOHEF_03398, OOCKOHEF_03536, OOCKOHEF_00932, OOCKOHEF_02690, OOCKOHEF_01486, OOCKOHEF_01485, OOCKOHEF_00707, OOCKOHEF_03740, OOCKOHEF_03741, OOCKOHEF_02796, OOCKOHEF_03117, OOCKOHEF_03098, OOCKOHEF_01074, OOCKOHEF_03993, OOCKOHEF_01145, OOCKOHEF_01732, OOCKOHEF_01730, OOCKOHEF_01733, OOCKOHEF_00226, OOCKOHEF_01665, OOCKOHEF_03109, OOCKOHEF_02083, OOCKOHEF_00633, OOCKOHEF_00634, OOCKOHEF_00635, OOCKOHEF_00636, OOCKOHEF_02049, OOCKOHEF_00936, OOCKOHEF_00612, OOCKOHEF_01956, OOCKOHEF_00104, OOCKOHEF_00083, OOCKOHEF_03795, OOCKOHEF_00009, OOCKOHEF_01073, OOCKOHEF_01075, OOCKOHEF_01076, OOCKOHEF_02742, OOCKOHEF_01060, OOCKOHEF_02677, OOCKOHEF_04137, OOCKOHEF_02153, OOCKOHEF_02374, OOCKOHEF_02984, OOCKOHEF_03737, OOCKOHEF_01728, OOCKOHEF_02863, OOCKOHEF_03350, OOCKOHEF_02865, OOCKOHEF_01726, OOCKOHEF_01727, OOCKOHEF_01459, OOCKOHEF_02306, OOCKOHEF_03646, OOCKOHEF_01206, OOCKOHEF_01208, OOCKOHEF_01207, OOCKOHEF_00933, OOCKOHEF_01232, OOCKOHEF_01642, OOCKOHEF_01787, OOCKOHEF_02047, OOCKOHEF_00613, OOCKOHEF_02292, OOCKOHEF_00405, OOCKOHEF_00406, OOCKOHEF_01643, OOCKOHEF_02961, OOCKOHEF_03786, OOCKOHEF_04081, OOCKOHEF_02962, OOCKOHEF_04080, OOCKOHEF_00939, OOCKOHEF_02639, OOCKOHEF_01222, OOCKOHEF_03293, OOCKOHEF_00514, OOCKOHEF_01513, OOCKOHEF_03489, OOCKOHEF_02208, OOCKOHEF_03787, OOCKOHEF_01231, OOCKOHEF_01981

Subsystem: Transport